De Novo Triacylglycerol Biosynthesis TG(18:2(9Z,12Z)/18:2(9Z,12Z)/22:6(4Z,7Z,10Z,13Z,16Z,19Z)) (SMP0016109, PW016984)

Organism: Homo sapiens
Category: Metabolite Pathway / Metabolic

Summary
A triglyceride (TG, triacylglycerol, TAG, or triacylglyceride) is an ester derived from glycerol and three fatty acids. Triglycerides are the main constituents of body fat in humans and other animals, as well as vegetable fat. They are also present in the blood to enable the bidirectional transference of adipose fat and blood glucose from the liver, and are a major component of human skin oils. (Wikipedia) De novo biosynthesis of triglycerides is also known as the phosphatidic acid pathway, and it is mainly associated with the liver and adipose tissue. All membrane-localized enzymes are coloured dark green in the image. First, dihydroxyacetone phosphate (or glycerone phosphate) from glycolysis is used by the cytosolic enzyme glycerol-3-phosphate dehydrogenase [NAD(+)] to synthesize sn-glycerol 3-phosphate. Second, the mitochondrial outer membrane enzyme glycerol-3-phosphate acyltransferase esterifies an acyl-group to the sn-1 position of sn-glycerol 3-phosphate to form 1-acyl-sn-glycerol 3-phosphate (lysophosphatidic acid or LPA). The next three steps are localized to the endoplasmic reticulum membrane. The enzyme 1-acyl-sn-glycerol-3-phosphate acyltransferase converts LPA into phosphatidic acid (1,2-diacyl-sn-glycerol 3-phosphate) by esterifying an acyl-group to the sn-2 position of the glycerol backbone. Next, magnesium-dependent phosphatidate phosphatase catalyzes the conversion of phosphatidic acid into diacylglycerol. Last, the enzyme diacylglycerol O-acyltransferase synthesizes triacylglycerol from diacylglycerol and a fatty acyl-CoA.

Proteins
Glycerol-3-phosphate acyltransferase 1, mitochondrial (GPAM, Q9HCL2); Glycerol-3-phosphate dehydrogenase [NAD(+)], cytoplasmic (GPD1, P21695); 1-acyl-sn-glycerol-3-phosphate acyltransferase alpha (AGPAT1, Q99943); Diacylglycerol O-acyltransferase 1 (DGAT1, O75907); Phosphatidate phosphatase LPIN1 (LPIN1, Q14693)

Metabolites
Coenzyme A; DG(18:2(9Z,12Z)/18:2(9Z,12Z)/0:0); Dihydroxyacetone phosphate; Docosahexaenoyl-CoA; Glycerol 3-phosphate; Hydrogen Ion; LPA(18:2(9Z,12Z)/0:0); Linoleoyl-CoA; NAD; NADH; PA(18:2(9Z,12Z)/18:2(9Z,12Z)); Phosphate; TG(18:2(9Z,12Z)/18:2(9Z,12Z)/22:6(4Z,7Z,10Z,13Z,16Z,19Z))[iso3]; Water

Reactions
1. NADH + Dihydroxyacetone phosphate + Hydrogen Ion => NAD + Glycerol 3-phosphate; catalyst: Glycerol-3-phosphate dehydrogenase [NAD(+)], cytoplasmic (GPD1)
2. Linoleoyl-CoA + Glycerol 3-phosphate => Coenzyme A + LPA(18:2(9Z,12Z)/0:0); catalyst: Glycerol-3-phosphate acyltransferase 1, mitochondrial (GPAM)
3. Linoleoyl-CoA + LPA(18:2(9Z,12Z)/0:0) => Coenzyme A + PA(18:2(9Z,12Z)/18:2(9Z,12Z)); catalyst: 1-acyl-sn-glycerol-3-phosphate acyltransferase alpha (AGPAT1)
4. Water + PA(18:2(9Z,12Z)/18:2(9Z,12Z)) => DG(18:2(9Z,12Z)/18:2(9Z,12Z)/0:0) + Phosphate; catalyst: Phosphatidate phosphatase LPIN1 (LPIN1)
5. DG(18:2(9Z,12Z)/18:2(9Z,12Z)/0:0) + Docosahexaenoyl-CoA => Coenzyme A + TG(18:2(9Z,12Z)/18:2(9Z,12Z)/22:6(4Z,7Z,10Z,13Z,16Z,19Z))[iso3]; catalyst: Diacylglycerol O-acyltransferase 1 (DGAT1)

Linked pathways
Glycolysis via Dihydroxyacetone phosphate

References
PMID 18238778, PMID 21873652, PMID 16214399, PMID 8944226, PMID 24549054, PMID 7772607, PMID 14702039, PMID 17974005